Glutathione metabolism in Lactiplantibacillus plantarum
Subsystem of Lactobacillus plantarum strain DietG20.2.2_EE (Tjmoutinho/Lactobacillus), a genome-scale metabolic model of Lactiplantibacillus plantarum. It holds 5 reactions and 5 genes.
The model file names no subsystems; reactions are grouped by the subsystem or pathway that their identifiers have in BiGG, VMH, KEGG or MetaCyc, so a group may be only a fragment of its pathway.

- H2O + Cys-Gly <-> Glycine + L-Cysteine in the cytosol. L-cysteinylglycine dipeptidase (EC 3.4.11.1, 3.4.11.2, 3.4.11.23), encoded by 1590_._615_._peg_._1351 or 1590_._615_._peg_._437.
- ATP + Glycine + gamma-Glutamylcysteine -> ADP + Phosphate + GSH + H+ in the cytosol. gamma-L-Glutamyl-L-cysteine:glycine ligase (ADP-forming) (EC 6.3.2.3), encoded by 1590_._615_._peg_._2263.
- H2O2 + 2 GSH -> 2 H2O + Oxidized glutathione in the cytosol. Glutathione:hydrogen-peroxide oxidoreductase (EC 1.11.1.9), encoded by 1590_._615_._peg_._1376 or 1590_._615_._peg_._1376.
- 2 GSH + H2S2O3 <-> H+ + Sulfite + Oxidized glutathione + H2S in the cytosol. Thiosulfate:thiol sulfurtransferase (EC 2.8.1.3), encoded by 1590_._615_._peg_._1081.
- ATP + L-Glutamate + L-Cysteine -> ADP + Phosphate + H+ + gamma-Glutamylcysteine in the cytosol. L-Glutamate:L-cysteine gamma-ligase (ADP-forming) (EC 6.3.2.2), encoded by 1590_._615_._peg_._2263.